diacylglycerol and triacylglycerol biosynthesis in Ectocarpus
Subsystem of fwgem Ectocarpus sp6 SP, a genome-scale metabolic model of Ectocarpus. It holds 6 reactions and 48 genes.

- an acyl-CoA + sn-glycerol 3-phosphate => a 2-lysophosphatidate + CoA in the cytosol. stearoyl-glycerol-3-phosphate O-acyltransferase, encoded by (Ecto_sp6_S_contig68_15662_1) or (Ecto_sp6_S_contig29_8576_1) or (Ecto_sp6_S_contig12_1992_1) or (Ecto_sp6_S_contig144_3795_1) or (Ecto_sp6_S_contig145_3824_1) or (Ecto_sp6_S_contig45_12548_1) or (Ecto_sp6_S_contig57_14290_1) or (Ecto_sp6_S_contig95_18584_1) or (Ecto_sp6_S_contig7_16070_1) or (Ecto_sp6_S_contig176_5058_1).
- an acyl-CoA + a 2-lysophosphatidate => a phosphatidate + CoA in the cytosol. 1-acylglycerol-3-phosphate O-acyltransferase, encoded by (Ecto_sp6_S_contig115_1725_1) or (Ecto_sp6_S_contig23_7208_1) or (Ecto_sp6_S_contig40_11729_1 and Ecto_sp6_S_contig40_11730_1) or (Ecto_sp6_S_contig35_10464_1) or (Ecto_sp6_S_contig8_17036_1) or (Ecto_sp6_S_contig20_6287_1) or (Ecto_sp6_S_contig51_13597_1) or (Ecto_sp6_S_contig29_8619_1 and Ecto_sp6_S_contig29_8618_1) or (Ecto_sp6_S_contig148_3890_1 and Ecto_sp6_S_contig223_7010_1) or (Ecto_sp6_S_contig106_1034_1) or (Ecto_sp6_S_contig1_100_1) or (Ecto_sp6_S_contig13_2766_1) or (Ecto_sp6_S_contig40_11745_1) or (Ecto_sp6_S_contig33_10020_1) or (Ecto_sp6_S_contig11_1415_1) or (Ecto_sp6_S_contig21_6655_1) or (Ecto_sp6_S_contig29_8619_1) or (Ecto_sp6_S_contig40_11730_1).
- a phosphatidate + H2O => a 1,2-diacyl-sn-glycerol + phosphate in the cytosol. 3-sn-phosphatidate phosphohydrolase, encoded by (Ecto_sp6_S_contig18_5250_1) or (Ecto_sp6_S_contig22_6775_1) or (Ecto_sp6_S_contig12_2113_1) or (Ecto_sp6_S_contig76_16675_1) or (Ecto_sp6_S_contig101_801_1) or (Ecto_sp6_S_contig83_17544_1) or (Ecto_sp6_S_contig37_10711_1).
- an acyl-CoA + a 1,2-diacyl-sn-glycerol => a triacyl-sn-glycerol + CoA in the cytosol. diacylglycerol O-acyltransferase, encoded by (Ecto_sp6_S_contig132_2989_1) or (Ecto_sp6_S_contig110_1501_1) or (Ecto_sp6_S_contig27_8136_1) or (Ecto_sp6_S_contig66_15510_1) or (Ecto_sp6_S_contig261_8063_1) or (Ecto_sp6_S_contig250_7799_1) or (Ecto_sp6_S_contig27_8137_1).
- CTP + a 1,2-diacyl-sn-glycerol => CDP + a phosphatidate + H+ in the cytosol. diacylglycerol kinase (CTP dependent), encoded by Ecto_sp6_S_contig9_18019_1.
- a phosphatidylcholine + a 1,2-diacyl-sn-glycerol => a triacyl-sn-glycerol + a 2-lysophosphatidylcholine in the cytosol. RXN-1641, encoded by (Ecto_sp6_S_contig4_11559_1 and Ecto_sp6_S_contig4_11558_1) or (Ecto_sp6_S_contig4_11560_1) or (Ecto_sp6_S_contig28_8409_1) or (Ecto_sp6_S_contig4_11559_1 and Ecto_sp6_S_contig4_11558_1 and Ecto_sp6_S_contig4_11560_1) or (Ecto_sp6_S_contig4_11559_1) or (Ecto_sp6_S_contig4_11558_1).

Genes: Ecto_sp6_S_contig132_2989_1, Ecto_sp6_S_contig110_1501_1, Ecto_sp6_S_contig27_8136_1, Ecto_sp6_S_contig66_15510_1, Ecto_sp6_S_contig261_8063_1, Ecto_sp6_S_contig250_7799_1, Ecto_sp6_S_contig27_8137_1, Ecto_sp6_S_contig18_5250_1, Ecto_sp6_S_contig22_6775_1, Ecto_sp6_S_contig12_2113_1, Ecto_sp6_S_contig76_16675_1, Ecto_sp6_S_contig101_801_1, Ecto_sp6_S_contig83_17544_1, Ecto_sp6_S_contig37_10711_1, Ecto_sp6_S_contig9_18019_1, Ecto_sp6_S_contig68_15662_1, Ecto_sp6_S_contig29_8576_1, Ecto_sp6_S_contig12_1992_1, Ecto_sp6_S_contig144_3795_1, Ecto_sp6_S_contig145_3824_1, Ecto_sp6_S_contig45_12548_1, Ecto_sp6_S_contig57_14290_1, Ecto_sp6_S_contig95_18584_1, Ecto_sp6_S_contig7_16070_1, Ecto_sp6_S_contig176_5058_1, Ecto_sp6_S_contig115_1725_1, Ecto_sp6_S_contig23_7208_1, Ecto_sp6_S_contig40_11729_1, Ecto_sp6_S_contig40_11730_1, Ecto_sp6_S_contig35_10464_1, Ecto_sp6_S_contig8_17036_1, Ecto_sp6_S_contig20_6287_1, Ecto_sp6_S_contig51_13597_1, Ecto_sp6_S_contig29_8619_1, Ecto_sp6_S_contig29_8618_1, Ecto_sp6_S_contig148_3890_1, Ecto_sp6_S_contig223_7010_1, Ecto_sp6_S_contig106_1034_1, Ecto_sp6_S_contig1_100_1, Ecto_sp6_S_contig13_2766_1, Ecto_sp6_S_contig40_11745_1, Ecto_sp6_S_contig33_10020_1, Ecto_sp6_S_contig11_1415_1, Ecto_sp6_S_contig21_6655_1, Ecto_sp6_S_contig4_11559_1, Ecto_sp6_S_contig4_11558_1, Ecto_sp6_S_contig4_11560_1, Ecto_sp6_S_contig28_8409_1